One subsystem of SRR9205841.asm1 (Gibbons-Lab/2021_microbiome_course_data), a genome-scale metabolic model of an organism or community that the file does not name: 20 reactions and 72 genes.
The model file names no subsystems; reactions are grouped by the subsystem or pathway that their identifiers have in BiGG, VMH, KEGG or MetaCyc, so a group may be only a fragment of its pathway.

1. 3-sulfino-alanine transaminase (irreversible), EC 2.6.1.1
   3-Sulfino-L-alanine + 2-Oxoglutarate + H+ <-> 3-Sulfinopyruvate + L-Glutamate  (cytosol)
   Genes: k141_226_156 or k141_273_5 or k141_512_14 or k141_85_30
   MetaNetX MNXR94980

2. Alanyl aminopeptidase (cys-gly), EC 3.4.11.1, 3.4.11.2, 3.4.11.23, 3.4.13.-, 3.4.13.18
   Cys Gly + H2O -> L-Cysteine + Glycine  (cytosol)
   Genes: k141_154_32 or k141_189_22 or k141_200_33 or k141_209_63 or k141_213_111 or k141_346_41 or k141_44_19 or k141_532_76 or k141_549_120 or k141_85_34 or (k141_120_34 and k141_189_22 and k141_245_67)
   Rhea 28783, 28784; KEGG R00899; MetaNetX MNXR95828

3. Cysteine Desulfhydrase, EC 4.4.1.1, 4.4.1.28, 4.4.1.8
   L-Cysteine + H2O -> Hydrogen sulfide + Ammonium + Pyruvate  (cytosol)
   Genes: k141_0_27 or k141_10_57 or k141_194_86 or k141_226_47 or k141_234_12 or k141_31_60 or k141_333_21 or k141_342_25 or k141_453_157 or k141_91_44
   Rhea 24931, 24932; KEGG R00782; MetaNetX MNXR96994

4. Cysteine synthase, EC 2.5.1.47, 2.5.1.65
   O-Acetyl-L-serine + Hydrogen sulfide -> Acetate + L-Cysteine + H+  (cytosol)
   Genes: k141_13_140 or k141_211_9 or k141_222_30 or k141_222_35 or k141_234_11 or k141_25_56 or k141_326_30 or k141_326_38 or k141_397_14
   Rhea 14829, 14830; KEGG R00897; MetaNetX MNXR97007

5. Cysteine desulfurase
   L-Cysteine <-> L-Alanine + Sulfur  (cytosol)
   Genes: k141_200_26
   MetaNetX MNXR138195

6. Cysteine transaminase, EC 2.6.1.1, 2.6.1.3
   2-Oxoglutarate + L-Cysteine -> L-Glutamate + Mercaptopyruvate  (cytosol)
   Genes: k141_226_156 or k141_273_5 or k141_443_363 or k141_467_166 or k141_512_14 or k141_85_30
   Rhea 17441, 17442; KEGG R00895, R00896; MetaNetX MNXR96990

7. 3-mercaptopyruvate sulfurtransferase, EC 2.8.1.2
   Hydrogen cyanide + Mercaptopyruvate -> H+ + Pyruvate + Thiocyanate  (cytosol)
   Genes: k141_200_35 or k141_209_53
   Rhea 21740, 21741; KEGG R03106; MetaNetX MNXR138585

8. Cysteine synthase, EC 2.5.1.47, 2.5.1.65
   O-Acetyl-L-serine + Hydrogen sulfide -> Acetate + L-Cysteine + H+  (cytosol)
   Genes: k141_13_140
   Rhea 14829, 14830; KEGG R00897; MetaNetX MNXR97007

9. ASPA2
   3-Sulfino-L-alanine + 2-Oxoglutarate + H+ -> 3-Sulfinopyruvate + L-Glutamate  (cytosol)
   Genes: k141_273_5

10. D-cysteine desulfhydrase, EC 4.4.1.15
   D-Cysteine + H2O -> Hydrogen sulfide + Ammonium + Pyruvate  (cytosol)
   Genes: k141_453_157 or k141_478_103
   Rhea 11268, 11269; KEGG R01874; MetaNetX MNXR96992

11. Sulfate adenyltransferase, EC 2.7.7.4
   ATP + GTP + H2O + Sulfate -> Adenosine 5'-phosphosulfate + GDP + Phosphate + Diphosphate  (cytosol)
   Genes: (k141_486_107 and k141_486_108) or (k141_486_108 and k141_91_240) or (k141_91_239 and k141_91_240)
   MetaNetX MNXR104241

12. Adenylyl-sulfate kinase, EC 2.7.1.25
   Adenosine 5'-phosphosulfate + ATP -> ADP + H+ + 3'-Phosphoadenylyl sulfate  (cytosol)
   Genes: k141_278_73 or k141_486_106 or k141_486_107 or k141_91_241 or (k141_486_108 and k141_91_240)
   Rhea 24152, 24153; KEGG R00509; MetaNetX MNXR95159

13. Phosphoadenylyl-sulfate reductase (thioredoxin), EC 1.8.4.8
   3'-Phosphoadenylyl sulfate + Reduced thioredoxin -> 2 H+ + Adenosine 3',5'-bisphosphate + Sulfite + Oxidized thioredoxin  (cytosol)
   Genes: k141_297_1 or k141_375_60 or k141_397_120 or k141_397_218 or k141_404_34 or k141_554_52 or k141_91_237 or (k141_297_1 and k141_486_111) or (k141_375_60 and k141_486_111) or (k141_375_60 and k141_91_237) or (k141_38_34 and k141_486_111) or (k141_38_34 and k141_91_237) or (k141_404_34 and k141_486_111)
   KEGG R02021; MetaNetX MNXR102376

14. 3',5'-bisphosphate nucleotidase, EC 3.1.3.7, 3.1.3.97
   H2O + Adenosine 3',5'-bisphosphate -> AMP + Phosphate  (cytosol)
   Genes: k141_189_93 or k141_486_100 or k141_56_79
   Rhea 10040, 10041; KEGG R00188; MetaNetX MNXR96321

15. Sulfite reductase (NADPH2), EC 1.8.1.2
   5 H+ + 3 NADPH + Sulfite -> 3 H2O + Hydrogen sulfide + 3 NADP+  (cytosol)
   Genes: k141_486_112 or k141_486_113 or k141_91_235 or (k141_486_112 and k141_486_113) or (k141_486_112 and k141_91_235) or (k141_91_235 and k141_91_236)
   Rhea 13801, 13802; KEGG R00858; MetaNetX MNXR104650

16. Phosphoadenylyl-sulfate reductase (glutaredoxin), EC 1.8.4.8
   Glutaredoxin (reduced) + 3'-Phosphoadenylyl sulfate -> Glutaredoxin (oxidized) + 2 H+ + Adenosine 3',5'-bisphosphate + Sulfite  (cytosol)
   Genes: k141_145_19 or k141_478_141 or k141_486_111 or k141_517_25 or k141_54_27 or k141_91_237 or (k141_10_24 and k141_486_111) or (k141_145_19 and k141_486_111) or (k141_145_19 and k141_91_237) or (k141_467_109 and k141_486_111) or (k141_467_109 and k141_91_237) or (k141_478_141 and k141_486_111) or (k141_486_111 and k141_517_25) or (k141_517_25 and k141_91_237)
   MetaNetX MNXR102377

17. Serine O-acetyltransferase, EC 2.3.1.30
   Acetyl-CoA + L-Serine <-> O-Acetyl-L-serine + CoA  (cytosol)
   Genes: k141_372_14 or k141_54_30
   Rhea 24560, 24561; KEGG R00586; MetaNetX MNXR104275

18. Cysteine synthase  Thiosulfate, EC 2.5.1.47, 2.5.1.49, 4.2.99.8
   O-Acetyl-L-serine + Reduced thioredoxin + Thiosulfate -> Acetate + L-Cysteine + H+ + Sulfite + Oxidized thioredoxin  (cytosol)
   Genes: k141_13_140 or k141_222_30 or k141_222_35 or k141_397_14
   KEGG R04859; MetaNetX MNXR95636

19. O-acetyl-L-serine sulfhydrylase, EC 2.5.1.47
   O-Acetyl-L-serine + Thiosulfate -> Acetate + S-Sulfo-L-cysteine  (cytosol)
   Genes: k141_13_140 or k141_222_30 or k141_222_35 or k141_234_12 or k141_326_30
   Rhea 30891, 30892; KEGG R03132; MetaNetX MNXR95415

20. S-sulfo-L-cysteine sulfite lyase
   2 Reduced glutathione + S-Sulfo-L-cysteine -> L-Cysteine + Oxidized glutathione + H+ + Sulfite  (cytosol)
   MetaNetX MNXR104299

Genes: k141_226_156, k141_273_5, k141_512_14, k141_85_30, k141_278_73, k141_486_106, k141_486_107, k141_91_241, k141_486_108, k141_91_240, k141_13_140, k141_222_30, k141_222_35, k141_397_14, k141_154_32, k141_189_22, k141_200_33, k141_209_63, k141_213_111, k141_346_41, k141_44_19, k141_532_76, k141_549_120, k141_85_34, k141_120_34, k141_245_67, k141_189_93, k141_486_100, k141_56_79, k141_453_157, k141_478_103, k141_0_27, k141_10_57, k141_194_86, k141_226_47, k141_234_12, k141_31_60, k141_333_21, k141_342_25, k141_91_44, k141_200_26, k141_211_9, k141_234_11, k141_25_56, k141_326_30, k141_326_38, k141_443_363, k141_467_166, k141_200_35, k141_209_53, k141_297_1, k141_375_60, k141_397_120, k141_397_218, k141_404_34, k141_554_52, k141_91_237, k141_486_111, k141_38_34, k141_145_19, k141_478_141, k141_517_25, k141_54_27, k141_10_24, k141_467_109, k141_91_239, k141_372_14, k141_54_30, k141_486_112, k141_486_113, k141_91_235, k141_91_236

Subsystem: Cysteine Metabolism